One subsystem of 76857.9 (emmamglass/PATHGENN), a genome-scale metabolic model of Fusobacterium polymorphum: 25 reactions and 28 genes.
The model file names no subsystems; reactions are grouped by the subsystem or pathway that their identifiers have in BiGG, VMH, KEGG or MetaCyc, so a group may be only a fragment of its pathway.
Gene identifiers with a prefix, such as fhw:RN87_08920, appear to be sequence matches in KEGG and can belong to other species.

1. ATP:oxaloacetate carboxy-lyase (transphosphorylating), EC 4.1.1.49
   ATP + Oxaloacetate ⇌ ADP + CO2 + Phosphoenolpyruvate  (cytosol)
   Genes: fhw:RN87_08920

2. 14-3-2-protein, EC 4.2.1.11
   2-Phospho-D-glycerate ⇌ H2O + Phosphoenolpyruvate  (cytosol)
   Genes: fpei:C4N17_10230

3. ATP:pyruvate 2-O-phosphotransferase, EC 2.7.1.40
   ADP + Phosphoenolpyruvate + H+ ⇌ ATP + Pyruvate  (cytosol)
   Genes: fhw:RN87_03280

4. (S)-Lactate:NAD+ oxidoreductase, EC 1.1.1.27
   L-Lactate + NAD ⇌ NADH + Pyruvate + H+  (cytosol)
   Genes: fhw:RN87_08600

5. pyruvate synthase, EC 1.2.7.-, 1.2.7.1
   2 Oxidizedferredoxin + CoA + Pyruvate ⇌ 2 Reducedferredoxin + CO2 + Acetyl-CoA + H+  (cytosol)
   Genes: fhw:RN87_04680 or fhw:RN87_08925

6. pyruvate dehydrogenase E1 component alpha subunit, EC 1.2.4.1, 2.2.1.6, 4.1.1.1
   Pyruvate + TPP + H+ → CO2 + 2-Hydroxyethyl-ThPP  (cytosol)
   Genes: fhw:RN87_01990 or dmi:Desmer_3333 or fhw:RN87_01985

7. 3-PGK, EC 2.7.2.3
   3-Phosphoglycerate + ATP ⇌ 1,3-Bisphospho-D-glycerate + ADP  (cytosol)
   Genes: fnu:FN0654

8. 3-phosphoglyceraldehyde dehydrogenase, EC 1.2.1.12, 1.2.1.59
   NAD + Phosphate + Glyceraldehyde3-phosphate ⇌ NADH + H+ + 1,3-Bisphospho-D-glycerate  (cytosol)
   Genes: fhw:RN87_09270

9. 2-Phospho-D-glycerate 2,3-phosphomutase, EC 5.4.2.1, 5.4.2.11, 5.4.2.12
   3-Phosphoglycerate ⇌ 2-Phospho-D-glycerate  (cytosol)
   Genes: fhw:RN87_06530

10. Aldose 1-epimerase, EC 5.1.3.3
   D-Glucose ⇌ beta-D-Glucose  (cytosol)
   Genes: fhw:RN87_01035

11. Glucokinase, EC 2.7.1.1, 2.7.1.2
   ATP + beta-D-Glucose ⇌ beta-D-Glucose 6-phosphate + ADP + H+  (cytosol)
   Genes: bpw:WESB_1395 or fus:HMPREF0409_00426 or myl:C3E77_01360 or css:Cst_c02940

12. Glucose-6-Phosphate Isomerase, EC 5.1.3.15, 5.3.1.9
   D-glucose-6-phosphate ⇌ beta-D-Glucose 6-phosphate  (cytosol)
   Genes: fus:HMPREF0409_02025

13. Glucose-6-Phosphate Isomerase, EC 5.3.1.9
   beta-D-Glucose 6-phosphate ⇌ D-fructose-6-phosphate  (cytosol)
   Genes: fus:HMPREF0409_02025

14. ATP:alpha-D-glucose 6-phosphotransferase, EC 2.7.1.1, 2.7.1.2
   ATP + ALPHA-D-GLUCOSE ⇌ 6-O-phosphonato-alpha-D-glucopyranose + ADP + H+  (cytosol)
   Genes: bpw:WESB_1395 or fus:HMPREF0409_00426 or myl:C3E77_01360 or css:Cst_c02940

15. Protein-N(pai)-phosphohistidine:sugar N(pai)-phosphotransferase, EC 2.7.1.69
   Protein N-pros-phosphohistidine + ALPHA-D-GLUCOSE ⇌ Protein histidine + 6-O-phosphonato-alpha-D-glucopyranose  (cytosol)
   Genes: fnu:FN0915

16. Protein-N(pai)-phosphohistidine:sugar N(pai)-phosphotransferase, EC 2.7.1.69
   Salicin + Protein N-pros-phosphohistidine ⇌ Salicin-6P + Protein histidine  (cytosol)
   Genes: fnu:FN0915

17. Protein-N(pai)-phosphohistidine:sugar N(pai)-phosphotransferase, EC 2.7.1.69
   Ursin + Protein N-pros-phosphohistidine ⇌ Arbutin-6P + Protein histidine  (cytosol)
   Genes: fnu:FN0915

18. RXN-6182, EC 5.3.1.9
   6-O-phosphonato-alpha-D-glucopyranose ⇌ 6-O-phosphonato-beta-D-fructofuranose  (cytosol)
   Genes: fus:HMPREF0409_02025

19. D-fructose 1,6-diphosphatase, EC 3.1.3.11
   1,6-di-O-phosphonato-beta-D-fructofuranose + H2O ⇌ 6-O-phosphonato-beta-D-fructofuranose + Phosphate  (cytosol)
   Genes: fhw:RN87_07250 or fnu:FN1159

20. 6-phosphofructokinase, EC 2.7.1.11
   ATP + 6-O-phosphonato-beta-D-fructofuranose ⇌ ADP + H+ + 1,6-di-O-phosphonato-beta-D-fructofuranose  (cytosol)
   Genes: fnc:HMPREF0946_01975

21. 1,6-Diphosphofructose aldolase, EC 4.1.2.13
   1,6-di-O-phosphonato-beta-D-fructofuranose ⇌ Glycerone-phosphate + Glyceraldehyde3-phosphate  (cytosol)
   Genes: fhw:RN87_10330

22. Triosephosphate Isomerase, EC 5.3.1.1
   Glyceraldehyde3-phosphate ⇌ Glycerone-phosphate  (cytosol)
   Genes: fhw:RN87_04920

23. Phosphoglucomutase, EC 5.4.2.2, 5.4.2.5
   Glucose-1-phosphate ⇌ D-glucose-6-phosphate  (cytosol)
   Genes: fhw:RN87_05820 or scou:SCORR_v1c07590

24. ALCOHOL-DEHYDROG-RXN, EC 1.1.1.1, 1.1.1.71
   Ethanol + NAD ⇌ NADH + H+ + Acetaldehyde  (cytosol)
   Genes: thl:TEH_10190

25. Aldehyde Dehydrogenase, Putative (Aldh), EC 1.2.1.3, 1.2.1.5
   H2O + NAD + Acetaldehyde ⇌ NADH + Acetate + 2 H+  (cytosol)
   Genes: fhw:RN87_05310

Genes: fhw:RN87_07250, fnu:FN1159, fhw:RN87_08920, fhw:RN87_10330, fnu:FN0654, fhw:RN87_04920, fhw:RN87_06530, fhw:RN87_01035, bpw:WESB_1395, fus:HMPREF0409_00426, myl:C3E77_01360, css:Cst_c02940, fhw:RN87_05820, scou:SCORR_v1c07590, fhw:RN87_08600, fhw:RN87_04680, fhw:RN87_08925, fhw:RN87_05310, fnu:FN0915, fhw:RN87_01990, dmi:Desmer_3333, fhw:RN87_01985, fhw:RN87_09270, fnc:HMPREF0946_01975, fus:HMPREF0409_02025, fpei:C4N17_10230, fhw:RN87_03280, thl:TEH_10190

Subsystem: Glycolysis / Gluconeogenesis